KBase model GCF_000021025.1: Lysine biosynthesis
Organism: Laribacter hongkongensis HLHK9
8 reactions and 5 genes.
The model file names no subsystems; reactions are grouped by the subsystem or pathway that their identifiers have in BiGG, VMH, KEGG or MetaCyc, so a group may be only a fragment of its pathway.

reaction | equation | compartment | EC | gene rule | PMID
rxn03012_c0: rxn03012 | L-2-Amino-6-oxopimelate => H2O + H+ + tetrahydrodipicolinate | cytosol | 3.5.99.- | - | -
rxn03031_c0: Succinyl-CoA:2,3,4,5-tetrahydropyridine-2,6-dicarboxylate N-succinyltransferase | CoA + N-Succinyl-L-2-amino-6-oxopimelate => H2O + Succinyl-CoA + tetrahydrodipicolinate | cytosol | 2.3.1.117 | LHK_RS03225 | -
rxn01973_c0: N-Succinyl-LL-2,6-diaminoheptanedioate amidohydrolase | H2O + N-Succinyl-L-2,6-diaminopimelate <=> Succinate + LL-2,6-Diaminopimelate | cytosol | 3.5.1.18 | LHK_RS08785 | -
rxn01974_c0: LL-2,6-Diaminoheptanedioate 2-epimerase | LL-2,6-Diaminopimelate <=> meso-2,6-Diaminopimelate | cytosol | 5.1.1.7 | LHK_RS08460 | -
rxn02011_c0: UDP-N-acetylmuramoyl-L-alanyl-D-glutamate:(L)-meso-2,6-diaminoheptanedioate gamma-ligase (ADP-forming) | ATP + meso-2,6-Diaminopimelate + UDP-N-acetylmuramoyl-L-alanyl-D-glutamate => ADP + Phosphate + H+ + UDP-N-acetylmuramoyl-L-alanyl-D-gamma-glutamyl-meso-2-6-diaminopimelate | cytosol | 6.3.2.13 | LHK_RS14040 | -
rxn03164_c0: UDP-N-acetylmuramoyl-L-alanyl-D-glutamyl-meso-2,6-diaminoheptanedioate:D-alanyl-D-alanine ligase(ADP-forming) | ATP + Ala-Ala + UDP-N-acetylmuramoyl-L-alanyl-D-gamma-glutamyl-meso-2-6-diaminopimelate => ADP + Phosphate + H+ + UDP-N-acetylmuramoyl-L-alanyl-D-glutamyl-6-carboxy-L-lysyl-D-alanyl- D-alanine | cytosol | 6.3.2.10, 6.3.2.15 | - | -
rxn00313_c0: meso-2,6-diaminoheptanedioate carboxy-lyase (L-lysine-forming) | H+ + meso-2,6-Diaminopimelate => CO2 + L-Lysine | cytosol | 4.1.1.20 | LHK_RS00100 | -
rxn02929_c0: 2,3,4,5-Tetrahydrodipicolinate:NADP+ oxidoreductase | NADPH + H+ + Dihydrodipicolinate => NADP + tetrahydrodipicolinate | cytosol | 1.3.1.26 | - | -

Genes: LHK_RS08460, LHK_RS14040, LHK_RS00100, LHK_RS03225, LHK_RS08785